One subsystem of HS (PaulineGHG/aucomana), a genome-scale metabolic model of an organism or community that the file does not name: 5 reactions and 20 genes.

reaction | equation | compartment | EC | gene rule | PMID
propionate kinase | acetate + ATP <=> ADP + acetyl phosphate | cytosol | - | (EcHS_A3303) or (EcHS_A2446) or (EcHS_A1941) | -
phosphate acetyltransferase | phosphate + acetyl-CoA <=> acetyl phosphate + coenzyme A | cytosol | - | (EcHS_A2592) or (EcHS_A2587) or (EcHS_A2447) or (EcHS_A2691) | -
alcohol dehydrogenase, iron-containing | ethanol + NAD+ <=> acetaldehyde + NADH + H+ | cytosol | - | (EcHS_A0421) or (EcHS_A3794) or (EcHS_A1563) or (EcHS_A4106) or (EcHS_A2582) or (EcHS_A1350) or (EcHS_A3443) or (EcHS_A0390) or (EcHS_A0651) | -
acetaldehyde dehydrogenase | acetaldehyde + coenzyme A + NAD+ <=> acetyl-CoA + NADH + H+ | cytosol | - | (EcHS_A1350) or (EcHS_A0415) or (EcHS_A2584) | -
ethanolamine ammonia-lyase | ethanolamine => acetaldehyde + ammonium | cytosol | - | (EcHS_A2578) or (EcHS_A2577) | -

Subsystem: ethanolamine utilization